Microbial metabolism in diverse environments - Mycobacterium tuberculosis Beijing/NITR203 (part 2 of 2)
KEGG pathway mtj01120
Organism: Mycobacterium tuberculosis Beijing/NITR203 (Prokaryotes > Bacteria > Actinomycetota > Mycobacterium)
Genes are placed on KEGG's reference pathway by orthology. The organism may not use every step.

Further reactions
- D-Fructose 6-phosphate <=> D-Fructose 1,6-bisphosphate. Diphosphate + D-Fructose 6-phosphate <=> Orthophosphate + D-Fructose 1,6-bisphosphate (R00764, EC 2.7.1.90). Catalysed by ATP-dependent phosphofructokinase / diphosphate-dependent phosphofructokinase: J112_16115.
- D-Ribose 5-phosphate <=> 5-Phospho-alpha-D-ribose 1-diphosphate. ATP + D-Ribose 5-phosphate <=> AMP + 5-Phospho-alpha-D-ribose 1-diphosphate (R01049, EC 2.7.6.1). Catalysed by ribose-phosphate pyrophosphokinase: J112_05485.
- L-Serine <=> O-Acetyl-L-serine. L-Serine + Acetyl-CoA <=> O-Acetyl-L-serine + CoA (R00586, EC 2.3.1.30). Catalysed by serine O-acetyltransferase: J112_12530.
- Hydrogen sulfide + O-Acetyl-L-serine <=> Acetate + L-Cysteine. O-Acetyl-L-serine + Hydrogen sulfide <=> L-Cysteine + Acetate (R00897, EC 2.5.1.47). Catalysed by cysteine synthase: J112_12525, J112_19800.
- L-Serine <=> 5,10-Methylenetetrahydromethanopterin. L-Serine + 5,6,7,8-Tetrahydromethanopterin <=> 5,10-Methylenetetrahydromethanopterin + Glycine + H2O (R09099, EC 2.1.2.1). Catalysed by glycine hydroxymethyltransferase: glyA.
- 2-Phospho-D-glycerate <=> 3-Phospho-D-glycerate (R01518, EC 5.4.2.11). Catalysed by 2,3-bisphosphoglycerate-dependent phosphoglycerate mutase: gpmA (J112_02605).
- alpha-D-Glucose 6-phosphate <=> beta-D-Fructose 6-phosphate (R02740, EC 5.3.1.9). Catalysed by glucose-6-phosphate isomerase: pgi.
- S-(Hydroxymethyl)glutathione <=> S-Formylglutathione. S-(Hydroxymethyl)glutathione + NAD+ <=> S-Formylglutathione + NADH + H+ (R06983, EC 1.1.1.284). Catalysed by S-(hydroxymethyl)glutathione dehydrogenase / alcohol dehydrogenase: J112_04095.
- L-Aspartate 4-semialdehyde <=> (2S,4S)-4-Hydroxy-2,3,4,5-tetrahydrodipicolinate. L-Aspartate 4-semialdehyde + Pyruvate <=> (2S,4S)-4-Hydroxy-2,3,4,5-tetrahydrodipicolinate + H2O (R10147, EC 4.3.3.7). Catalysed by 4-hydroxy-tetrahydrodipicolinate synthase: J112_14750.
- 3-Hydroxypimeloyl-CoA <=> 3-Oxopimeloyl-CoA. 3-Hydroxypimeloyl-CoA + NAD+ <=> 3-Oxopimeloyl-CoA + NADH + H+ (R05305, EC 1.1.1.35). Catalysed by 3-hydroxyacyl-CoA dehydrogenase / enoyl-CoA hydratase / 3-hydroxybutyryl-CoA epimerase: J112_04625.
- 3-Oxopimeloyl-CoA <=> Glutaryl-CoA. 3-Oxopimeloyl-CoA + CoA <=> Glutaryl-CoA + Acetyl-CoA (R05586, EC 2.3.1.16). Catalysed by acetyl-CoA acyltransferase: J112_14935.
- Urea <=> HCO3- + Ammonia. Urea + 2 H2O <=> HCO3- + 2 Ammonia (R13420, EC 3.5.1.5). Catalysed by urease subunit alpha: ureC (J112_09865); urease subunit beta: ureB (J112_09860); urease subunit gamma: ureA (J112_09855).
- Ammonia <=> L-Glutamine. ATP + L-Glutamate + Ammonia <=> ADP + Orthophosphate + L-Glutamine (R00253, EC 6.3.1.2). Catalysed by glutamine synthetase: J112_10010, J112_11905, J112_11915, J112_15320.
- Acrylic acid <=> Acrylamide. Acrylic acid + Ammonia <=> Acrylamide + H2O (R05551, EC 3.5.1.4). Catalysed by amidase: J112_06800, J112_12680, J112_15465, J112_17020, J112_18165.
- 3'-Phosphoadenylyl sulfate <=> Adenylyl sulfate. 3'-Phosphoadenylyl sulfate + H2O <=> Adenylyl sulfate + Orthophosphate (R00508, EC 3.1.3.7). Catalysed by 3'(2'), 5'-bisphosphate nucleotidase: J112_11415; bifunctional oligoribonuclease and PAP phosphatase NrnA: J112_15195.
- O-Succinyl-L-homoserine + Hydrogen sulfide <=> L-Homocysteine + Succinate (R01288, EC 2.5.1.48, 2.5.1.-). Catalysed by cystathionine gamma-synthase: J112_05825; O-succinylhomoserine sulfhydrylase: J112_02090.
- Hydrogen sulfide <=> Polysulfide. n Hydrogen sulfide + n Quinone <=> Polysulfide + n Hydroquinone (R10152, EC 1.8.5.4). Catalysed by sulfide:quinone oxidoreductase: J112_01785.
- Methanethiol <=> Dimethyl sulfide. S-Adenosyl-L-methionine + Methanethiol <=> S-Adenosyl-L-homocysteine + Dimethyl sulfide (R11546, EC 2.1.1.334). Catalysed by methanethiol S-methyltransferase: J112_17395.
- Thiosulfate <=> Sulfite. Thiosulfate + Cyanide ion <=> Sulfite + Thiocyanate (R01931, EC 2.8.1.1). Catalysed by thiosulfate/3-mercaptopyruvate sulfurtransferase: J112_04380, J112_12270, J112_16705, J112_17645.
- D-Glucose 1-phosphate <=> UDP-glucose. UTP + D-Glucose 1-phosphate <=> Diphosphate + UDP-glucose (R00289, EC 2.7.7.9). Catalysed by UTP--glucose-1-phosphate uridylyltransferase: J112_05360.
- UDP-glucose <=> UDP-glucuronate. UDP-glucose + H2O + 2 NAD+ <=> UDP-glucuronate + 2 NADH + 2 H+ (R00286, EC 1.1.1.22). Catalysed by UDPglucose 6-dehydrogenase: J112_01745.
- O-Phospho-L-serine <=> L-Serine. O-Phospho-L-serine + H2O <=> L-Serine + Orthophosphate (R00582, EC 3.1.3.3). Catalysed by phosphoserine phosphatase: J112_16295.
- Ethanol <=> Acetaldehyde. Ethanol + NADP+ <=> Acetaldehyde + NADPH + H+ (R00746, EC 1.1.1.2). Catalysed by alcohol dehydrogenase (NADP+): J112_16315.
- Ethanol <=> Acetaldehyde. Ethanol + NAD+ <=> Acetaldehyde + NADH + H+ (R00754, EC 1.1.1.1). Catalysed by alcohol dehydrogenase: J112_00905, J112_08215; S-(hydroxymethyl)glutathione dehydrogenase / alcohol dehydrogenase: J112_04095; alcohol dehydrogenase, propanol-preferring: J112_09925.
- D-Fructose 1-phosphate <=> Glycerone phosphate. D-Fructose 1-phosphate <=> Glycerone phosphate + D-Glyceraldehyde (R02568, EC 4.1.2.13). Catalysed by fructose-bisphosphate aldolase, class II: J112_01950.
- beta-D-Glucose <=> beta-D-Glucose 6-phosphate. ATP + beta-D-Glucose <=> ADP + beta-D-Glucose 6-phosphate (R01600, EC 2.7.1.2). Catalysed by glucokinase: J112_03485.
- beta-D-Glucose <=> beta-D-Glucose 6-phosphate. Polyphosphate + beta-D-Glucose <=> Polyphosphate + beta-D-Glucose 6-phosphate (R02187, EC 2.7.1.63). Catalysed by polyphosphate glucokinase: J112_14480.
- alpha-D-Glucose <=> alpha-D-Glucose 6-phosphate. ATP + alpha-D-Glucose <=> ADP + alpha-D-Glucose 6-phosphate (R01786, EC 2.7.1.2). Catalysed by glucokinase: J112_03485.
- alpha-D-Glucose <=> alpha-D-Glucose 6-phosphate. Polyphosphate + alpha-D-Glucose <=> Polyphosphate + alpha-D-Glucose 6-phosphate (R02189, EC 2.7.1.63). Catalysed by polyphosphate glucokinase: J112_14480.
- D-Glucose 1-phosphate <=> alpha-D-Glucose 6-phosphate (R00959, EC 5.4.2.2). Catalysed by phosphoglucomutase: J112_16435.
- Butanal <=> Butanoyl-CoA. Butanal + CoA + NAD+ <=> Butanoyl-CoA + NADH + H+ (R01172, EC 1.2.1.10). Catalysed by acetaldehyde dehydrogenase: J112_19035.
- Benzoyl phosphate <=> Benzoate. Benzoyl phosphate + H2O <=> Benzoate + Orthophosphate (R01421, EC 3.6.1.7). Catalysed by acylphosphatase: J112_15645.
- Cholesterol <=> Cholest-4-en-3-one. Cholesterol + Oxygen <=> Cholest-4-en-3-one + Hydrogen peroxide (R01459, EC 1.1.3.6). Catalysed by cholesterol oxidase: J112_18340.
- Cholest-4-en-3-one <=> Delta4-Dafachronic acid. Cholest-4-en-3-one + 6 Reduced ferredoxin + 6 H+ + 3 Oxygen <=> Delta4-Dafachronic acid + 6 Oxidized ferredoxin + 4 H2O (R11357, EC 1.14.15.29). Catalysed by cholest-4-en-3-one 26-monooxygenase: J112_19085.
- Delta4-Dafachronic acid <=> (25S)-3-Oxocholest-4-en-26-oyl-CoA. ATP + Delta4-Dafachronic acid + CoA <=> AMP + Diphosphate + (25S)-3-Oxocholest-4-en-26-oyl-CoA (R10770, EC 6.2.1.42). Catalysed by 3-oxocholest-4-en-26-oate---CoA ligase: J112_18925.
- (25S)-3-Oxocholest-4-en-26-oyl-CoA <=> 3-Oxocholest-4,24-dien-26-oyl-CoA. (25S)-3-Oxocholest-4-en-26-oyl-CoA + Acceptor <=> 3-Oxocholest-4,24-dien-26-oyl-CoA + Reduced acceptor (R13463, EC 1.3.99.-). Catalysed by 3-oxocholest-4-en-26-oyl-CoA dehydrogenase alpha subunit: J112_18835; 3-oxocholest-4-en-26-oyl-CoA dehydrogenase beta subunit: J112_18840.
- Cholest-4-en-3-one <=> (25R)-3-Oxocholest-4-en-26-oate. Cholest-4-en-3-one + 6 Reduced [2Fe-2S] ferredoxin + 3 Oxygen <=> (25R)-3-Oxocholest-4-en-26-oate + 6 Oxidized [2Fe-2S] ferredoxin + 4 H2O (R11361, EC 1.14.15.28). Catalysed by cholest-4-en-3-one 26-monooxygenase: J112_18940.
- (25R)-3-Oxocholest-4-en-26-oate <=> (25R)-3-Oxocholest-4-en-26-oyl-CoA. (25R)-3-Oxocholest-4-en-26-oate + ATP + CoA <=> (25R)-3-Oxocholest-4-en-26-oyl-CoA + AMP + Diphosphate (R13461, EC 6.2.1.42). Catalysed by 3-oxocholest-4-en-26-oate---CoA ligase: J112_18925.
- Pyridoxamine <=> Pyridoxal. Pyridoxamine + H2O + Oxygen <=> Pyridoxal + Ammonia + Hydrogen peroxide (R01710, EC 1.4.3.5). Catalysed by pyridoxamine 5'-phosphate oxidase: J112_13985.
- Pyridoxine <=> Pyridoxal. Pyridoxine + Oxygen <=> Pyridoxal + Hydrogen peroxide (R01711, EC 1.4.3.5). Catalysed by pyridoxamine 5'-phosphate oxidase: J112_13985.
- L-Homoserine <=> O-Phospho-L-homoserine. ATP + L-Homoserine <=> ADP + O-Phospho-L-homoserine (R01771, EC 2.7.1.39). Catalysed by homoserine kinase: J112_06985.
- O-Phospho-L-homoserine <=> L-Threonine. O-Phospho-L-homoserine + H2O <=> L-Threonine + Orthophosphate (R01466, EC 4.2.3.1). Catalysed by threonine synthase: J112_06975.
- L-Homoserine <=> L-Aspartate 4-semialdehyde. L-Homoserine + NAD+ <=> L-Aspartate 4-semialdehyde + NADH + H+ (R01773, EC 1.1.1.3). Catalysed by homoserine dehydrogenase: J112_06970.
- L-Homoserine <=> L-Aspartate 4-semialdehyde. L-Homoserine + NADP+ <=> L-Aspartate 4-semialdehyde + NADPH + H+ (R01775, EC 1.1.1.3). Catalysed by homoserine dehydrogenase: J112_06970.
- L-Homoserine <=> O-Succinyl-L-homoserine. Succinyl-CoA + L-Homoserine <=> CoA + O-Succinyl-L-homoserine (R01777, EC 2.3.1.46). Catalysed by homoserine O-acetyltransferase/O-succinyltransferase: metX (J112_17955).
- Androstenedione <=> Androsta-1,4-diene-3,17-dione. Androstenedione + Acceptor <=> Androsta-1,4-diene-3,17-dione + Reduced acceptor (R09884, EC 1.3.99.4). Catalysed by 3-oxosteroid 1-dehydrogenase: J112_19045.
- Androsta-1,4-diene-3,17-dione <=> 9alpha-Hydroxyandrosta-1,4-diene-3,17-dione. Androsta-1,4-diene-3,17-dione + 2 Reduced ferredoxin + 2 H+ + Oxygen <=> 9alpha-Hydroxyandrosta-1,4-diene-3,17-dione + 2 Oxidized ferredoxin + H2O (R09860, EC 1.14.15.30). Catalysed by 3-ketosteroid 9alpha-monooxygenase subunit A: J112_18980; 3-ketosteroid 9alpha-monooxygenase subunit B: J112_19230.
- 3-Hydroxy-9,10-secoandrosta-1,3,5(10)-triene-9,17-dione <=> 3,4-Dihydroxy-9,10-secoandrosta-1,3,5(10)-triene-9,17-dione. 3-Hydroxy-9,10-secoandrosta-1,3,5(10)-triene-9,17-dione + Reduced FMN + Oxygen <=> 3,4-Dihydroxy-9,10-secoandrosta-1,3,5(10)-triene-9,17-dione + FMN + H2O (R09819, EC 1.14.14.12). Catalysed by 3-hydroxy-9,10-secoandrosta-1,3,5(10)-triene-9,17-dione monooxygenase: J112_19225.
- 3,4-Dihydroxy-9,10-secoandrosta-1,3,5(10)-triene-9,17-dione <=> 3-Hydroxy-5,9,17-trioxo-4,5:9,10-disecoandrosta-1(10),2-dien-4-oate. 3,4-Dihydroxy-9,10-secoandrosta-1,3,5(10)-triene-9,17-dione + Oxygen <=> 3-Hydroxy-5,9,17-trioxo-4,5:9,10-disecoandrosta-1(10),2-dien-4-oate (R04597, EC 1.13.11.25). Catalysed by 3,4-dihydroxy-9,10-secoandrosta-1,3,5(10)-triene-9,17-dione 4,5-dioxygenase: J112_19215.
- Links 3-Hydroxy-5,9,17-trioxo-4,5:9,10-disecoandrosta-1(10),2-dien-4-oate and 3-[(3aS,4S,7aS)-7a-Methyl-1,5-dioxo-octahydro-1H-inden-4-yl]propanoate. 3-Hydroxy-5,9,17-trioxo-4,5:9,10-disecoandrosta-1(10),2-dien-4-oate + H2O <=> 3-[(3aS,4S,7aS)-7a-Methyl-1,5-dioxo-octahydro-1H-inden-4-yl]propanoate + (2Z,4Z)-2-Hydroxyhexa-2,4-dienoate (R09883, EC 3.7.1.17). Catalysed by 4,5:9,10-diseco-3-hydroxy-5,9,17-trioxoandrosta-1(10),2-diene-4-oate hydrolase: J112_19220.
- 3-[(3aS,4S,7aS)-7a-Methyl-1,5-dioxo-octahydro-1H-inden-4-yl]propanoate <=> 3-[(3aS,4S,7aS)-7a-Methyl-1,5-dioxo-octahydro-1H-inden-4-yl]propanoyl-CoA. ATP + 3-[(3aS,4S,7aS)-7a-Methyl-1,5-dioxo-octahydro-1H-inden-4-yl]propanoate + CoA <=> AMP + Diphosphate + 3-[(3aS,4S,7aS)-7a-Methyl-1,5-dioxo-octahydro-1H-inden-4-yl]propanoyl-CoA (R10769, EC 6.2.1.41). Catalysed by HIP---CoA ligase: J112_19175.
- N-Succinyl-LL-2,6-diaminoheptanedioate <=> LL-2,6-Diaminoheptanedioate. N-Succinyl-LL-2,6-diaminoheptanedioate + H2O <=> Succinate + LL-2,6-Diaminoheptanedioate (R02734, EC 3.5.1.18). Catalysed by succinyl-diaminopimelate desuccinylase: J112_06485.
- LL-2,6-Diaminoheptanedioate <=> meso-2,6-Diaminoheptanedioate (R02735, EC 5.1.1.7). Catalysed by diaminopimelate epimerase: dapF (J112_14605).
- meso-2,6-Diaminoheptanedioate <=> L-Lysine. meso-2,6-Diaminoheptanedioate <=> L-Lysine + CO2 (R00451, EC 4.1.1.20). Catalysed by diaminopimelate decarboxylase: J112_06965.
- L-Fuculose 1-phosphate <=> (S)-Lactaldehyde + Glycerone phosphate. L-Fuculose 1-phosphate <=> Glycerone phosphate + (S)-Lactaldehyde (R02262, EC 4.1.2.17). Catalysed by L-fuculose-phosphate aldolase: J112_03885.
- 2-Carboxy-2,5-dihydro-5-oxofuran-2-acetate <=> 2-Oxo-2,3-dihydrofuran-5-acetate. 2-Carboxy-2,5-dihydro-5-oxofuran-2-acetate <=> 2-Oxo-2,3-dihydrofuran-5-acetate + CO2 (R03470, EC 4.1.1.44). Catalysed by 4-carboxymuconolactone decarboxylase: J112_04145.
- D-Allose 6-phosphate <=> D-Allulose 6-phosphate (R09030, EC 5.3.1.6). Catalysed by ribose 5-phosphate isomerase B: J112_13225.
- 7-Methyl-3-oxo-6-octenoyl-CoA <=> 5-Methylhex-4-enoyl-CoA + Acetyl-CoA. 7-Methyl-3-oxo-6-octenoyl-CoA + CoA <=> 5-Methylhex-4-enoyl-CoA + Acetyl-CoA (R08091, EC 2.3.1.16). Catalysed by acetyl-CoA acyltransferase: J112_14935.
- (2E)-5-Methylhexa-2,4-dienoyl-CoA <=> 3-Hydroxy-5-methylhex-4-enoyl-CoA. (2E)-5-Methylhexa-2,4-dienoyl-CoA + H2O <=> 3-Hydroxy-5-methylhex-4-enoyl-CoA (R08093, EC 4.2.1.17). Catalysed by enoyl-CoA hydratase: J112_05780, J112_07905, J112_13330, J112_16280; 3-hydroxyacyl-CoA dehydrogenase / enoyl-CoA hydratase / 3-hydroxybutyryl-CoA epimerase: J112_04625.
- 3-Hydroxy-5-methylhex-4-enoyl-CoA <=> 5-Methyl-3-oxo-4-hexenoyl-CoA. 3-Hydroxy-5-methylhex-4-enoyl-CoA + NAD+ <=> 5-Methyl-3-oxo-4-hexenoyl-CoA + NADH + H+ (R08094, EC 1.1.1.35). Catalysed by 3-hydroxyacyl-CoA dehydrogenase / enoyl-CoA hydratase / 3-hydroxybutyryl-CoA epimerase: J112_04625.
- 5-Methyl-3-oxo-4-hexenoyl-CoA <=> 3-Methylcrotonyl-CoA. 5-Methyl-3-oxo-4-hexenoyl-CoA + CoA <=> 3-Methylcrotonyl-CoA + Acetyl-CoA (R08095, EC 2.3.1.16). Catalysed by acetyl-CoA acyltransferase: J112_14935.
- O-Phospho-L-serine <=> 3-Phosphonooxypyruvate. O-Phospho-L-serine + 2-Oxoglutarate <=> 3-Phosphonooxypyruvate + L-Glutamate (R04173, EC 2.6.1.52). Catalysed by phosphoserine aminotransferase: J112_04755.
- 2,3,4,5-Tetrahydrodipicolinate <=> (2S,4S)-4-Hydroxy-2,3,4,5-tetrahydrodipicolinate. 2,3,4,5-Tetrahydrodipicolinate + NAD+ + H2O <=> (2S,4S)-4-Hydroxy-2,3,4,5-tetrahydrodipicolinate + NADH + H+ (R04198, EC 1.17.1.8). Catalysed by 4-hydroxy-tetrahydrodipicolinate reductase: J112_14850.
- 2,3,4,5-Tetrahydrodipicolinate <=> (2S,4S)-4-Hydroxy-2,3,4,5-tetrahydrodipicolinate. 2,3,4,5-Tetrahydrodipicolinate + NADP+ + H2O <=> (2S,4S)-4-Hydroxy-2,3,4,5-tetrahydrodipicolinate + NADPH + H+ (R04199, EC 1.17.1.8). Catalysed by 4-hydroxy-tetrahydrodipicolinate reductase: J112_14850.
- Protoanemonin <=> cis-Acetylacrylate. Protoanemonin + H2O <=> cis-Acetylacrylate (R05510, EC 3.1.1.45). Catalysed by carboxymethylenebutenolidase: J112_10985, J112_14810.
- 2,3,4,5-Tetrahydrodipicolinate <=> N-Succinyl-2-L-amino-6-oxoheptanedioate. Succinyl-CoA + 2,3,4,5-Tetrahydrodipicolinate + H2O <=> CoA + N-Succinyl-2-L-amino-6-oxoheptanedioate (R04365, EC 2.3.1.117). Catalysed by 2,3,4,5-tetrahydropyridine-2,6-dicarboxylate N-succinyltransferase: J112_06480.
- N-Succinyl-LL-2,6-diaminoheptanedioate <=> N-Succinyl-2-L-amino-6-oxoheptanedioate. N-Succinyl-LL-2,6-diaminoheptanedioate + 2-Oxoglutarate <=> N-Succinyl-2-L-amino-6-oxoheptanedioate + L-Glutamate (R04475, EC 2.6.1.17). Catalysed by acetylornithine/N-succinyldiaminopimelate aminotransferase: argD (J112_08855); N-succinyldiaminopimelate aminotransferase: J112_04610.
- cis-4-Carboxymethylenebut-2-en-4-olide <=> 2-Maleylacetate. cis-4-Carboxymethylenebut-2-en-4-olide + H2O <=> 2-Maleylacetate (R03893, EC 3.1.1.45). Catalysed by carboxymethylenebutenolidase: J112_10985, J112_14810.
- 1,2-Dichloroethane <=> 2-Chloroethanol. 1,2-Dichloroethane + H2O <=> 2-Chloroethanol + Hydrochloric acid (R05284, EC 3.8.1.5). Catalysed by haloalkane dehalogenase: J112_09780, J112_12290, J112_13835.
- Chloroacetaldehyde <=> Chloroacetic acid. Chloroacetaldehyde + NAD+ + H2O <=> Chloroacetic acid + NADH + H+ (R05286, EC 1.2.1.3). Catalysed by aldehyde dehydrogenase (NAD+): J112_00805, J112_01215, J112_04130.
- trans-1,3-Dichloropropene <=> trans-3-Chloro-2-propene-1-ol. trans-1,3-Dichloropropene + H2O <=> trans-3-Chloro-2-propene-1-ol + Hydrochloric acid (R05367, EC 3.8.1.5). Catalysed by haloalkane dehalogenase: J112_09780, J112_12290, J112_13835.
- trans-3-Chloro-2-propene-1-ol <=> trans-3-Chloroallyl aldehyde. trans-3-Chloro-2-propene-1-ol + NAD+ <=> trans-3-Chloroallyl aldehyde + NADH + H+ (R05233, EC 1.1.1.1). Catalysed by alcohol dehydrogenase: J112_00905, J112_08215; S-(hydroxymethyl)glutathione dehydrogenase / alcohol dehydrogenase: J112_04095; alcohol dehydrogenase, propanol-preferring: J112_09925.
- trans-3-Chloroallyl aldehyde <=> trans-3-Chloroacrylic acid. trans-3-Chloroallyl aldehyde + H2O <=> trans-3-Chloroacrylic acid + 2 H+ (R05237, EC 1.2.1.3). Catalysed by aldehyde dehydrogenase (NAD+): J112_00805, J112_01215, J112_04130.
- cis-1,3-Dichloropropene <=> cis-3-Chloro-2-propene-1-ol. cis-1,3-Dichloropropene + H2O <=> cis-3-Chloro-2-propene-1-ol + Hydrochloric acid (R05368, EC 3.8.1.5). Catalysed by haloalkane dehalogenase: J112_09780, J112_12290, J112_13835.
- cis-3-Chloro-2-propene-1-ol <=> cis-3-Chloroallyl aldehyde. cis-3-Chloro-2-propene-1-ol + NAD+ <=> cis-3-Chloroallyl aldehyde + NADH + H+ (R05234, EC 1.1.1.1). Catalysed by alcohol dehydrogenase: J112_00905, J112_08215; S-(hydroxymethyl)glutathione dehydrogenase / alcohol dehydrogenase: J112_04095; alcohol dehydrogenase, propanol-preferring: J112_09925.
- cis-3-Chloroallyl aldehyde <=> cis-3-Chloroacrylic acid. cis-3-Chloroallyl aldehyde + H2O <=> cis-3-Chloroacrylic acid + 2 H+ (R05238, EC 1.2.1.3). Catalysed by aldehyde dehydrogenase (NAD+): J112_00805, J112_01215, J112_04130.
- 1,3,4,6-Tetrachloro-1,4-cyclohexadiene <=> 2,4,5-Trichloro-2,5-cyclohexadiene-1-ol. 1,3,4,6-Tetrachloro-1,4-cyclohexadiene + H2O <=> 2,4,5-Trichloro-2,5-cyclohexadiene-1-ol + Hydrochloric acid (R05369, EC 3.8.1.5). Catalysed by haloalkane dehalogenase: J112_09780, J112_12290, J112_13835.
- 2,4,5-Trichloro-2,5-cyclohexadiene-1-ol <=> 2,5-Dichloro-2,5-cyclohexadiene-1,4-diol. 2,4,5-Trichloro-2,5-cyclohexadiene-1-ol + H2O <=> 2,5-Dichloro-2,5-cyclohexadiene-1,4-diol + Hydrochloric acid (R05370, EC 3.8.1.5). Catalysed by haloalkane dehalogenase: J112_09780, J112_12290, J112_13835.
- Hydroxylaminobenzene <=> 2-Aminophenol. 2-Aminophenol <=> Hydroxylaminobenzene (R05383, EC 5.4.4.1). Catalysed by (hydroxyamino)benzene mutase: J112_16495.
- Benzoylacetyl-CoA <=> Benzoyl-CoA. Benzoylacetyl-CoA + CoA <=> Benzoyl-CoA + Acetyl-CoA (R05506, EC 2.3.1.16). Catalysed by acetyl-CoA acyltransferase: J112_14935.
- Phenylpropanoate <=> cis-3-(Carboxy-ethyl)-3,5-cyclo-hexadiene-1,2-diol. Phenylpropanoate + Oxygen + NADH + H+ <=> cis-3-(Carboxy-ethyl)-3,5-cyclo-hexadiene-1,2-diol + NAD+ (R06782, EC 1.14.12.19). Catalysed by 3-phenylpropionate/trans-cinnamate dioxygenase ferredoxin reductase component: J112_09960.
- cis-2-Chloro-4-carboxymethylenebut-2-en-1,4-olide <=> 2-Chloromaleylacetate. cis-2-Chloro-4-carboxymethylenebut-2-en-1,4-olide + H2O <=> 2-Chloromaleylacetate (R05511, EC 3.1.1.45). Catalysed by carboxymethylenebutenolidase: J112_10985, J112_14810.
- trans-4-Carboxymethylenebut-2-en-4-olide <=> 2-Maleylacetate. trans-4-Carboxymethylenebut-2-en-4-olide + H2O <=> 2-Maleylacetate (R06838, EC 3.1.1.45). Catalysed by carboxymethylenebutenolidase: J112_10985, J112_14810.
- (R)-Limonene <=> Limonene-1,2-epoxide. (R)-Limonene + NADH + Oxygen + H+ <=> Limonene-1,2-epoxide + NAD+ + H2O (R06398, EC 1.14.13.107). Catalysed by limonene 1,2-monooxygenase: J112_19455.
- Limonene-1,2-epoxide <=> Limonene-1,2-diol. Limonene-1,2-epoxide + H2O <=> Limonene-1,2-diol (R05784, EC 3.3.2.8). Catalysed by limonene-1,2-epoxide hydrolase: J112_14675.
- 2,5-Dichloro-carboxymethylenebut-2-en-4-olide <=> 2,5-Dichloro-4-oxohex-2-enedioate. 2,5-Dichloro-carboxymethylenebut-2-en-4-olide + H2O <=> 2,5-Dichloro-4-oxohex-2-enedioate (R06835, EC 3.1.1.45). Catalysed by carboxymethylenebutenolidase: J112_10985, J112_14810.
- 1-Hydroxymethylnaphthalene <=> 1-Naphthaldehyde. 1-Hydroxymethylnaphthalene + NAD+ <=> 1-Naphthaldehyde + NADH + H+ (R06917, EC 1.1.1.1). Catalysed by alcohol dehydrogenase: J112_00905, J112_08215; S-(hydroxymethyl)glutathione dehydrogenase / alcohol dehydrogenase: J112_04095; alcohol dehydrogenase, propanol-preferring: J112_09925.
- (2-Naphthyl)methanol <=> 2-Naphthaldehyde. (2-Naphthyl)methanol + NAD+ <=> 2-Naphthaldehyde + NADH + H+ (R06927, EC 1.1.1.1). Catalysed by alcohol dehydrogenase: J112_00905, J112_08215; S-(hydroxymethyl)glutathione dehydrogenase / alcohol dehydrogenase: J112_04095; alcohol dehydrogenase, propanol-preferring: J112_09925.
- 2-Phenylacetamide <=> Phenylacetic acid. 2-Phenylacetamide + H2O <=> Phenylacetic acid + Ammonia (R02540, EC 3.5.1.4). Catalysed by amidase: J112_06800, J112_12680, J112_15465, J112_17020, J112_18165.
- beta-1,2,3,4,5,6-Hexachlorocyclohexane <=> beta-2,3,4,5,6-Pentachlorocyclohexanol. beta-1,2,3,4,5,6-Hexachlorocyclohexane + H2O <=> beta-2,3,4,5,6-Pentachlorocyclohexanol + Hydrochloric acid (R07669, EC 3.8.1.5). Catalysed by haloalkane dehalogenase: J112_09780, J112_12290, J112_13835.
- beta-2,3,4,5,6-Pentachlorocyclohexanol <=> beta-2,3,5,6-Tetrachloro-1,4-cyclohexanediol. beta-2,3,4,5,6-Pentachlorocyclohexanol + H2O <=> beta-2,3,5,6-Tetrachloro-1,4-cyclohexanediol + Hydrochloric acid (R07670, EC 3.8.1.5). Catalysed by haloalkane dehalogenase: J112_09780, J112_12290, J112_13835.
- Thiobenzamide <=> Thiobenzamide S-oxide. Thiobenzamide + Oxygen + NADPH + H+ <=> Thiobenzamide S-oxide + NADP+ + H2O (R07836, EC 1.14.13.-). Catalysed by monooxygenase: J112_16520, J112_20720.
- Thiobenzamide S-oxide <=> Thiobenzamide S,S-dioxide. Thiobenzamide S-oxide + NADPH + H+ + Oxygen <=> Thiobenzamide S,S-dioxide + NADP+ + H2O (R07837, EC 1.14.13.-). Catalysed by monooxygenase: J112_16520, J112_20720.
- Benzamide <=> Benzoate. Benzamide + H2O <=> Benzoate + Ammonia (R05590, EC 3.5.1.4). Catalysed by amidase: J112_06800, J112_12680, J112_15465, J112_17020, J112_18165.
- 2,4-Diamino-6-nitrotoluene <=> 4-Acetamido-2-amino-6-nitrotoluene. 2,4-Diamino-6-nitrotoluene + Acetyl-CoA <=> 4-Acetamido-2-amino-6-nitrotoluene + CoA (R08036, EC 2.3.1.5). Catalysed by arylamine N-acetyltransferase: J112_19200.
- Links (R)-(+)-Citronellal and Citronellate. (R)-(+)-Citronellal + NAD+ + H2O <=> Citronellate + NADH + H+ (R08087, EC 1.2.1.-). Catalysed by citronellol/citronellal dehydrogenase: J112_17320.
- Links (S)-(-)-Citronellal and Citronellate. (S)-(-)-Citronellal + NAD+ + H2O <=> Citronellate + NADH + H+ (R08096, EC 1.2.1.-). Catalysed by citronellol/citronellal dehydrogenase: J112_17320.
- 5-Fluoromuconolactone <=> 2-Maleylacetate. 5-Fluoromuconolactone + H2O <=> 2-Maleylacetate + Hydrofluoric acid (R08120, EC 3.1.1.45). Catalysed by carboxymethylenebutenolidase: J112_10985, J112_14810.
- 4-Fluoromuconolactone <=> 2-Maleylacetate. 4-Fluoromuconolactone + H2O <=> 2-Maleylacetate + Hydrofluoric acid (R08121, EC 3.1.1.45). Catalysed by carboxymethylenebutenolidase: J112_10985, J112_14810.
- 2,3,5-Trichlorodienelactone <=> 2,3,5-Trichloromaleylacetate. 2,3,5-Trichlorodienelactone + H2O <=> 2,3,5-Trichloromaleylacetate (R09136, EC 3.1.1.45). Catalysed by carboxymethylenebutenolidase: J112_10985, J112_14810.
- 3-Chloro-2-methyldienelactone <=> 3-Chloro-2-methylmaleylacetate. 3-Chloro-2-methyldienelactone + H2O <=> 3-Chloro-2-methylmaleylacetate (R09220, EC 3.1.1.45). Catalysed by carboxymethylenebutenolidase: J112_10985, J112_14810.
- 2-Chloro-5-methyl-cis-dienelactone <=> 2-Chloro-5-methylmaleylacetate. 2-Chloro-5-methyl-cis-dienelactone + H2O <=> 2-Chloro-5-methylmaleylacetate (R09222, EC 3.1.1.45). Catalysed by carboxymethylenebutenolidase: J112_10985, J112_14810.
- (S)-Limonene <=> (4S)-Limonene-1,2-epoxide. (S)-Limonene + NADH + H+ + Oxygen <=> (4S)-Limonene-1,2-epoxide + NAD+ + H2O (R09385, EC 1.14.13.107). Catalysed by limonene 1,2-monooxygenase: J112_19455.
- (4S)-Limonene-1,2-epoxide <=> (1R,2R,4S)-Limonene-1,2-diol. (4S)-Limonene-1,2-epoxide + H2O <=> (1R,2R,4S)-Limonene-1,2-diol (R09387, EC 3.3.2.8). Catalysed by limonene-1,2-epoxide hydrolase: J112_14675.
- (S)-Limonene <=> (4S)-Limonene-1,2-epoxide. (S)-Limonene + NADPH + Oxygen + H+ <=> (4S)-Limonene-1,2-epoxide + NADP+ + H2O (R09389, EC 1.14.13.107). Catalysed by limonene 1,2-monooxygenase: J112_19455.
- (R)-Limonene <=> Limonene-1,2-epoxide. (R)-Limonene + NADPH + Oxygen + H+ <=> Limonene-1,2-epoxide + NADP+ + H2O (R09393, EC 1.14.13.107). Catalysed by limonene 1,2-monooxygenase: J112_19455.
- Cholesterol <=> Cholest-4-en-3-one. Cholesterol + NAD+ <=> Cholest-4-en-3-one + NADH + H+ (R09920, EC 1.1.1.145, 5.3.3.1). Catalysed by 3beta-hydroxy-Delta5-steroid dehydrogenase / steroid Delta-isomerase: J112_05975.
- 5alpha-Androstane-3,17-dione <=> Androstenedione. 5alpha-Androstane-3,17-dione + Acceptor <=> Androstenedione + Reduced acceptor (R01834, EC 1.3.99.5). Catalysed by 3-oxo-5alpha-steroid 4-dehydrogenase: J112_09705.
- 5-Androstene-3,17-dione <=> Androstenedione (R09955, EC 5.3.3.1). Catalysed by steroid Delta-isomerase: J112_04090.
- Links beta-Citronellol and (R)-(+)-Citronellal. beta-Citronellol + NAD+ <=> (R)-(+)-Citronellal + NADH + H+ (R10125, EC 1.1.1.-). Catalysed by citronellol/citronellal dehydrogenase: J112_17320.
- Links (-)-Citronellol and (S)-(-)-Citronellal. (-)-Citronellol + NAD+ <=> (S)-(-)-Citronellal + NADH + H+ (R10126, EC 1.1.1.-). Catalysed by citronellol/citronellal dehydrogenase: J112_17320.
- 3,24-Dioxocholest-4-en-26-oyl-CoA <=> 3-Oxochol-4-en-24-oyl-CoA. 3,24-Dioxocholest-4-en-26-oyl-CoA + CoA <=> 3-Oxochol-4-en-24-oyl-CoA + Propanoyl-CoA (R13467, EC 2.3.1.16). Catalysed by acetyl-CoA acyltransferase: J112_14935.
- 3-Oxochol-4-en-24-oyl-CoA <=> 3-Oxochol-4,22-dien-24-oyl-CoA. 3-Oxochol-4-en-24-oyl-CoA + Acceptor <=> 3-Oxochol-4,22-dien-24-oyl-CoA + Reduced acceptor (R13468, EC 1.3.99.-). Catalysed by 3-oxochol-4-en-24-oyl-CoA dehydrogenase: J112_19240.
- 3,22-Dioxochol-4-en-24-oyl-CoA <=> 3-Oxopregnene-20-carboxyl-CoA. 3,22-Dioxochol-4-en-24-oyl-CoA + CoA <=> 3-Oxopregnene-20-carboxyl-CoA + Acetyl-CoA (R13471, EC 2.3.1.16). Catalysed by acetyl-CoA acyltransferase: J112_14935.
- 3-Oxo-4,17-pregnadiene-20-carboxyl-CoA <=> 17-Hydroxy-3-oxo-4-pregnene-20-carboxyl-CoA. 3-Oxo-4,17-pregnadiene-20-carboxyl-CoA + H2O <=> 17-Hydroxy-3-oxo-4-pregnene-20-carboxyl-CoA (R13473, EC 4.2.1.-). Catalysed by 3-oxo-4,17-pregnadiene-20-carboxyl-CoA hydratase alpha subunit: J112_19070; 3-oxo-4,17-pregnadiene-20-carboxyl-CoA hydratase beta subunit: J112_19065.
- 17-Hydroxy-3-oxo-4-pregnene-20-carboxyl-CoA <=> Androstenedione. 17-Hydroxy-3-oxo-4-pregnene-20-carboxyl-CoA <=> Androstenedione + Propanoyl-CoA (R13474, EC 4.1.3.-). Catalysed by 17-hydroxy-3-oxo-4-pregnene-20-carboxyl-CoA lyase: J112_19060.
- 3-[(3aS,4S,5R,7aS)-5-Hydroxy-7a-methyl-1-oxooctahydro-1H-inden-4-yl]-3-oxopropanoyl-CoA <=> (3aS,4S,5R,7aS)-5-Hydroxy-7a-methyl-1-oxooctahydro-1H-indene-4-carboxyl-CoA + Acetyl-CoA. 3-[(3aS,4S,5R,7aS)-5-Hydroxy-7a-methyl-1-oxooctahydro-1H-inden-4-yl]-3-oxopropanoyl-CoA + CoA <=> (3aS,4S,5R,7aS)-5-Hydroxy-7a-methyl-1-oxooctahydro-1H-indene-4-carboxyl-CoA + Acetyl-CoA (R13479, EC 2.3.1.16). Catalysed by acetyl-CoA acyltransferase: J112_14935.
- 9-Carboxy-6-methyl-3,7-dioxononanoyl-CoA <=> 7-Carboxy-4-methyl-5-oxoheptanoyl-CoA. 9-Carboxy-6-methyl-3,7-dioxononanoyl-CoA + CoA <=> 7-Carboxy-4-methyl-5-oxoheptanoyl-CoA + Acetyl-CoA (R13483, EC 2.3.1.16). Catalysed by acetyl-CoA acyltransferase: J112_14935.

Other genes on the map
- J112_19080: acyl-CoA dehydrogenase [K22821; EC 1.3.99.-]
- J112_19075: acyl-CoA dehydrogenase [K22822; EC 1.3.99.-]

Modules complete in this genome
- Pentose phosphate pathway (Pentose phosphate cycle) (M00004)
- Pentose phosphate pathway, oxidative phase, glucose-6P => ribulose-5P (M00006)
- Pentose phosphate pathway, non-oxidative phase, fructose-6P => ribose-5P (M00007)
- Assimilatory sulfate reduction, sulfate => H2S (M00176)
- Dissimilatory nitrate reduction, nitrate => ammonia (M00530)
- Phosphate acetyltransferase-acetate kinase pathway, acetyl-CoA => acetate (M00579)
- Methylcitrate cycle (M00982)

Related pathways
- Glycolysis / Gluconeogenesis; Citrate cycle (TCA cycle); Pentose phosphate pathway; Fructose and mannose metabolism; Ascorbate and aldarate metabolism; Purine metabolism; Glycine, serine and threonine metabolism; Lysine biosynthesis; Lysine degradation; Tyrosine metabolism; Phenylalanine metabolism; Chlorocyclohexane and chlorobenzene degradation; Benzoate degradation; Fluorobenzoate degradation; Inositol phosphate metabolism; Pyruvate metabolism; Dioxin degradation; Xylene degradation; Toluene degradation; Chloroalkane and chloroalkene degradation; Naphthalene degradation; Aminobenzoate degradation; Glyoxylate and dicarboxylate metabolism; Styrene degradation; Methane metabolism; Carbon fixation by Calvin cycle; Other carbon fixation pathways; Vitamin B6 metabolism; Nicotinate and nicotinamide metabolism; Limonene degradation; Pinene, camphor and geraniol degradation; Nitrogen metabolism; Sulfur metabolism; Caprolactam degradation; Steroid degradation
